One subsystem of Published model iJN746, a genome-scale metabolic model of Pseudomonas putida KT2440: 2 reactions and 2 genes.
The model file names no subsystems; reactions are grouped by the subsystem or pathway that their identifiers have in BiGG, VMH, KEGG or MetaCyc, so a group may be only a fragment of its pathway.

1. precorrin-8X methylmutase, EC 5.4.99.61
   H+ + Precorrin 8 -> Hydrogenobyrinate  (cytosol)
   Genes: PP_4828

2. Precorrin 5 <=> Precorrin 6X, EC 2.1.1.152
   S-Adenosyl-L-methionine + H2O + Precorrin 5 -> Acetate + S-Adenosyl-L-homocysteine + H+ + Precorrin 6A  (cytosol)
   Genes: PP_3763

Subsystem: Cofactor biosynthesis: Vitamin B12